A KEGG organism pathway
Organism: Cronobacter sakazakii Sp291 (Prokaryotes > Bacteria > Enterobacteria > Cronobacter)
The steps and any description are KEGG's general ones. This genome's genes are matched to them by orthology.

Reaction sequence 1:
Step 1: L-Glutamate => gamma-L-Glutamyl-L-cysteine. ATP + L-Glutamate + L-Cysteine <=> ADP + Orthophosphate + gamma-L-Glutamyl-L-cysteine (R00894, EC 6.3.2.2). Catalysed by glutamate---cysteine ligase: CSSP291_02900; glutamate---cysteine ligase / carboxylate-amine ligase: CSSP291_12890.
Step 2: gamma-L-Glutamyl-L-cysteine => Glutathione. ATP + gamma-L-Glutamyl-L-cysteine + Glycine <=> ADP + Orthophosphate + Glutathione (R00497, EC 6.3.2.3). Catalysed by glutathione synthase: CSSP291_02030.

Further reactions:
5-Oxoproline => L-Glutamate. ATP + 5-Oxoproline + 2 H2O <=> ADP + Orthophosphate + L-Glutamate (R00251, EC 3.5.2.9). Catalysed by 5-oxoprolinase (ATP-hydrolysing) subunit A: CSSP291_12445; 5-oxoprolinase (ATP-hydrolysing) subunit B: CSSP291_12455; 5-oxoprolinase (ATP-hydrolysing) subunit C: CSSP291_12450.
NADPH + Glutathione disulfide => NADP+ + Glutathione. 2 Glutathione + NADP+ <=> Glutathione disulfide + NADPH + H+ (R00115, EC 1.8.1.7). Catalysed by glutathione reductase (NADPH): CSSP291_19570.
Glutathione => Glutathione disulfide. Hydrogen peroxide + 2 Glutathione <=> Glutathione disulfide + 2 H2O (R00274, EC 1.11.1.9). Catalysed by glutathione peroxidase: btuE (CSSP291_10045).
Glutathione => Cys-Gly + L-Glutamate. Glutathione + H2O <=> Cys-Gly + L-Glutamate (R00494, EC 3.4.19.13). Catalysed by gamma-glutamyltranspeptidase / glutathione hydrolase: ggt (CSSP291_19790).
Cys-Gly => Glycine + L-Cysteine. Cys-Gly + H2O <=> L-Cysteine + Glycine (R00899, EC 3.4.11.1, 3.4.11.2, 3.4.11.23, 3.4.13.-). Catalysed by leucyl aminopeptidase: CSSP291_16085; aminopeptidase N: pepN (CSSP291_11230); dipeptidase D: CSSP291_14425; PepB aminopeptidase: CSSP291_03590.
Glutathione + L-Amino acid => (5-L-Glutamyl)-L-amino acid + Cys-Gly. Glutathione + L-Amino acid <=> Cys-Gly + (5-L-Glutamyl)-L-amino acid (R01262, EC 2.3.2.2). Catalysed by gamma-glutamyltranspeptidase / glutathione hydrolase: ggt.
RX + Glutathione => R-S-Glutathione. RX + Glutathione <=> Halide + R-S-Glutathione (R03522, EC 2.5.1.18). Catalysed by glutathione S-transferase: CSSP291_00525, CSSP291_09485, CSSP291_20938, CSSP291_11680, CSSP291_04640.
R-S-Glutathione => R-S-Cysteinylglycine + L-Glutamate. R-S-Glutathione + H2O <=> R-S-Cysteinylglycine + L-Glutamate (R03916, EC 2.3.2.2). Catalysed by gamma-glutamyltranspeptidase / glutathione hydrolase: ggt.
R-S-Cysteinylglycine => S-Substituted L-cysteine + Glycine. R-S-Cysteinylglycine + H2O <=> S-Substituted L-cysteine + Glycine (R04951, EC 3.4.11.1, 3.4.11.2, 3.4.11.23, 3.4.13.-). Catalysed by leucyl aminopeptidase: CSSP291_16085; aminopeptidase N: pepN; dipeptidase D: CSSP291_14425; PepB aminopeptidase: CSSP291_03590.
Glutathione <=> Cys-Gly + 5-Oxoproline (R11861, EC 4.3.2.7). Catalysed by glutathione-specific gamma-glutamylcyclotransferase: CSSP291_07335.
NADP+ => NADPH. Isocitrate + NADP+ <=> 2-Oxoglutarate + CO2 + NADPH + H+ (R00267, EC 1.1.1.42). Catalysed by isocitrate dehydrogenase: CSSP291_10450.
NADP+ => NADPH. 6-Phospho-D-gluconate + NADP+ <=> D-Ribulose 5-phosphate + CO2 + NADPH + H+ (R01528, EC 1.1.1.44). Catalysed by 6-phosphogluconate dehydrogenase: CSSP291_05660.
NADP+ => NADPH. beta-D-Glucose 6-phosphate + NADP+ <=> D-Glucono-1,5-lactone 6-phosphate + NADPH + H+ (R02736, EC 1.1.1.363, 1.1.1.49). Catalysed by glucose-6-phosphate 1-dehydrogenase: CSSP291_06805.
L-Ornithine => Putrescine. L-Ornithine <=> Putrescine + CO2 (R00670, EC 4.1.1.17). Catalysed by ornithine decarboxylase: CSSP291_01415, CSSP291_12515.
Putrescine => Spermidine. S-Adenosylmethioninamine + Putrescine <=> 5'-Methylthioadenosine + Spermidine (R01920, EC 2.5.1.16). Catalysed by spermidine synthase: CSSP291_14860.
Cadaverine => Aminopropylcadaverine. S-Adenosylmethioninamine + Cadaverine <=> 5'-Methylthioadenosine + Aminopropylcadaverine (R08359, EC 2.5.1.16). Catalysed by spermidine synthase: CSSP291_14860.

Name of this pathway: Glutathione metabolism - Cronobacter sakazakii Sp291
KEGG pathway csz00480
Class: Metabolism > Metabolism of other amino acids

Modules complete in this genome:
Glutathione biosynthesis, glutamate => glutathione (M00118)
